chitin degradation II (Vibrio) in an organism or community that the file does not name
Subsystem of GCA_002222615.2 (dienerlab/2026_strain_course), a genome-scale metabolic model of an organism or community that the file does not name. It holds 8 reactions and 11 genes.

- H2O + Chitobiose -> 2 N-Acetyl-D-glucosamine in the cytosol. chitobiose N-acetylglucosaminohydrolase (EC 3.2.1.52), encoded by CP022412_2_1181 or CP022412_2_1625 or CP022412_2_1674 or CP022412_2_2203 or CP022412_2_2204 or CP022412_2_3214 or CP022412_2_3238 or CP022412_2_3247 or CP022412_2_3416 or CP022412_2_3419 or CP022412_2_3491.
- H2O + GA2 -> LacCer + N-Acetyl-D-chondrosamine in the cytosol. beta-D-Galactosyl-1,4-beta-D-glucosylceramide N-acetylhexosaminohydrolase (EC 3.2.1.52), encoded by CP022412_2_1181 or CP022412_2_1625 or CP022412_2_1674 or CP022412_2_2203 or CP022412_2_2204 or CP022412_2_3214 or CP022412_2_3238 or CP022412_2_3247 or CP022412_2_3416 or CP022412_2_3419 or CP022412_2_3491.
- H2O + Globoside -> N-Acetyl-D-chondrosamine + Trihexosylceramide in the cytosol. Trihexosylceramide N-acetylhexosaminohydrolase (EC 3.2.1.52), encoded by CP022412_2_1181 or CP022412_2_1625 or CP022412_2_1674 or CP022412_2_2203 or CP022412_2_2204 or CP022412_2_3214 or CP022412_2_3238 or CP022412_2_3247 or CP022412_2_3416 or CP022412_2_3419 or CP022412_2_3491.
- H2O + GM2 -> N-Acetyl-D-chondrosamine + GM3 in the cytosol. N-Acetyl-D-galactosaminyl-(N-acetylneuraminyl)-D-galactosyl-D- glucosylceramide N-acetylhexosaminohydrolase (EC 3.2.1.52), encoded by CP022412_2_1181 or CP022412_2_1625 or CP022412_2_1674 or CP022412_2_2203 or CP022412_2_2204 or CP022412_2_3214 or CP022412_2_3238 or CP022412_2_3247 or CP022412_2_3416 or CP022412_2_3419 or CP022412_2_3491.
- H2O + Chitobiose -> 2 N-Acetyl-beta-D-glucosamine in the cytosol. chitobiose N-acetylglucosaminohydrolase (EC 3.2.1.52), encoded by CP022412_2_1181 or CP022412_2_1625 or CP022412_2_1674 or CP022412_2_2203 or CP022412_2_2204 or CP022412_2_3214 or CP022412_2_3238 or CP022412_2_3247 or CP022412_2_3416 or CP022412_2_3419 or CP022412_2_3491.
- H2O + GA2 -> LacCer + N-Acetyl-beta-D-galactosamine in the cytosol. beta-D-Galactosyl-1,4-beta-D-glucosylceramide N-acetylhexosaminohydrolase (EC 3.2.1.52), encoded by CP022412_2_1181 or CP022412_2_1625 or CP022412_2_1674 or CP022412_2_2203 or CP022412_2_2204 or CP022412_2_3214 or CP022412_2_3238 or CP022412_2_3247 or CP022412_2_3416 or CP022412_2_3419 or CP022412_2_3491.
- H2O + Globoside -> Trihexosylceramide + N-Acetyl-beta-D-galactosamine in the cytosol. Trihexosylceramide N-acetylhexosaminohydrolase (EC 3.2.1.52), encoded by CP022412_2_1181 or CP022412_2_1625 or CP022412_2_1674 or CP022412_2_2203 or CP022412_2_2204 or CP022412_2_3214 or CP022412_2_3238 or CP022412_2_3247 or CP022412_2_3416 or CP022412_2_3419 or CP022412_2_3491.
- H2O + GM2 -> GM3 + N-Acetyl-beta-D-galactosamine in the cytosol. N-Acetyl-D-galactosaminyl-(N-acetylneuraminyl)-D-galactosyl-D- glucosylceramide N-acetylhexosaminohydrolase (EC 3.2.1.52), encoded by CP022412_2_1181 or CP022412_2_1625 or CP022412_2_1674 or CP022412_2_2203 or CP022412_2_2204 or CP022412_2_3214 or CP022412_2_3238 or CP022412_2_3247 or CP022412_2_3416 or CP022412_2_3419 or CP022412_2_3491.